One subsystem of Path2Models BMID000000140307, a genome-scale metabolic model of Streptococcus pneumoniae (strain ATCC BAA-255 / R6): 21 reactions and 34 genes.
The model assigns no subsystems; reactions are grouped by the KEGG pathway of their KEGG reaction, so a group may be only a fragment of its pathway. Arrows are two-way because the pipeline did not curate directions.

1. 2-Phospho-D-glycerate 2,3-phosphomutase, EC 5.4.2.1, 5.4.2.4
   3-phospho-D-glycerate <=> 2-phospho-D-glycerate  (intracellular)
   Genes: spr0219 or spr0887 or spr1499 or MetaCyc_GJC8_226_MONOMER or MetaCyc_GJC8_898_MONOMER or MetaCyc_GJC8_1513_MONOMER
   KEGG R01518

2. ATP:(R)-glycerate 2-phosphotransferase, EC 2.7.1.165, 2.7.1.31
   H(+) + 2-phospho-D-glycerate + ADP <=> D-glycerate + ATP  (intracellular)
   Genes: MetaCyc_GJC8_1046_MONOMER
   KEGG R08572

3. ATP:(R)-glycerate 3-phosphotransferase, EC 2.7.1.31
   H(+) + 3-phospho-D-glycerate + ADP <=> D-glycerate + ATP  (intracellular)
   Genes: spr1034 or MetaCyc_GJC8_1046_MONOMER
   KEGG R01514

4. D-Glycerate:NADP+ 2-oxidoreductase, EC 1.1.1.79, 1.1.1.81, 1.1.1.92
   H(+) + 3-hydroxypyruvate + NADPH <=> D-glycerate + NADP(+)  (intracellular)
   KEGG R01392

5. L-Aspartate-4-semialdehyde:NADP+ oxidoreductase (phosphorylating), EC 1.2.1.11
   H(+) + 4-phosphonato-L-aspartic acid(2-) + NADPH <=> L-aspartate 4-semialdehyde + NADP(+) + phosphate  (intracellular)
   Genes: spr0918 or MetaCyc_GJC8_930_MONOMER
   KEGG R02291

6. L-Homoserine:NAD+ oxidoreductase, EC 1.1.1.3
   H(+) + NADH(2-) + L-aspartate 4-semialdehyde <=> L-homoserine zwitterion + NAD(+)  (intracellular)
   Genes: spr1219
   KEGG R01773

7. ATP:L-homoserine O-phosphotransferase, EC 2.7.1.39
   H(+) + O-phosphonato-L-homoserine(2-) + ADP <=> ATP + L-homoserine zwitterion  (intracellular)
   Genes: spr1218 or MetaCyc_GJC8_1231_MONOMER
   KEGG R01771

8. L-homoserine:NADP+ oxidoreductase, EC 1.1.1.3
   H(+) + L-aspartate 4-semialdehyde + NADPH <=> L-homoserine zwitterion + NADP(+)  (intracellular)
   Genes: spr1219 or MetaCyc_GJC8_1232_MONOMER
   KEGG R01775

9. dihydrolipoylprotein:NAD+ oxidoreductase, EC 1.8.1.4
   H(+) + NADH(2-) + lipoylprotein <=> dihydrolipoylprotein + NAD(+)  (intracellular)
   Genes: spr1048
   KEGG R03815

10. S-aminomethyldihydrolipoylprotein:(6S)-tetrahydrofolate aminomethyltransferase (ammonia-forming), EC 2.1.2.10
   NH4(+) + dihydrolipoylprotein + (6R)-5,10-methylenetetrahydrofolate <=> (6S)-5,6,7,8-tetrahydrofolate + S(8)-aminomethyldihydrolipoylprotein  (intracellular)
   Genes: spr0928
   KEGG R04125

11. 5,10-Methylenetetrahydrofolate:glycine hydroxymethyltransferase, EC 2.1.2.1
   (6R)-5,10-methylenetetrahydrofolate + H2O + glycine <=> L-serine + (6S)-5,6,7,8-tetrahydrofolate  (intracellular)
   Genes: spr0928 or MetaCyc_GJC8_940_MONOMER
   KEGG R00945

12. O-phospho-L-serine phosphohydrolase, EC 3.1.3.2, 3.1.3.26, 3.1.3.3, 3.1.3.8
   H2O + O-phospho-L-serine <=> L-serine + phosphate  (intracellular)
   Genes: spr1033
   KEGG R00582

13. L-serine ammonia-lyase, EC 4.2.1.13, 4.3.1.15, 4.3.1.17, 4.3.1.19
   NH4(+) + pyruvate <=> L-serine  (intracellular)
   Genes: spr0094 or spr0095 or spr0406 or MetaCyc_GJC8_101_MONOMER or MetaCyc_GJC8_102_MONOMER
   KEGG R00220

14. L-serine hydro-lyase [adding 1-C-(indol-3-yl)glycerol 3-phosphate; L-tryptophan and glyceraldehyde-3-phosphate-forming], EC 4.2.1.20
   H2O + D-glyceraldehyde 3-phosphate + L-tryptophan zwitterion <=> L-serine + (1S,2R)-1-C-(indol-3-yl)glycerol 3-phosphate(2-)  (intracellular)
   Genes: spr1631 or spr1632 or MetaCyc_GJC8_1645_MONOMER or MetaCyc_GJC8_1646_MONOMER
   KEGG R02722

15. L-Serine:glyoxylate aminotransferase, EC 2.6.1.45
   L-serine + glyoxylate <=> glycine + 3-hydroxypyruvate  (intracellular)
   Genes: spr0928
   KEGG R00588

16. L-threonine:NAD+ oxidoreductase, EC 1.1.1.103
   2 H(+) + NADH(2-) + L-2-amino-3-oxobutanoate <=> L-threonine zwitterion + NAD(+)  (intracellular)
   Genes: MetaCyc_GJC8_1916_MONOMER
   KEGG R01465

17. L-threonine ammonia-lyase (2-oxobutanoate-forming), EC 4.3.1.19
   NH4(+) + 2-oxobutanoate <=> L-threonine zwitterion  (intracellular)
   Genes: spr0406 or MetaCyc_GJC8_414_MONOMER
   KEGG R00996

18. O-phospho-L-homoserine phosphate-lyase (adding water;L-threonine-forming), EC 4.2.3.1, 4.2.99.2
   O-phosphonato-L-homoserine(2-) + H2O <=> L-threonine zwitterion + phosphate  (intracellular)
   Genes: spr1878 or MetaCyc_GJC8_1928_MONOMER
   KEGG R01466

19. ATP:L-aspartate 4-phosphotransferase, EC 2.7.2.4
   ATP + L-aspartate(1-) <=> 4-phosphonato-L-aspartic acid(2-) + ADP  (intracellular)
   Genes: spr0374 or MetaCyc_GJC8_382_MONOMER
   KEGG R00480

20. Trimethylaminoacetate:L-homosysteine S-methyltransferase, EC 2.1.1.5
   homocysteine zwitterion + betaine <=> N,N-dimethylglycine zwitterion + L-methionine zwitterion  (intracellular)
   Genes: spr0514
   KEGG R02821

21. aminoacetone:oxygen oxidoreductase(deaminating), EC 1.4.3.21, 1.4.3.4
   NH4(+) + hydrogen peroxide + methylglyoxal <=> ammonioacetone + H2O + dioxygen  (intracellular)
   KEGG R02529

Subsystem: Glycine, serine and threonine metabolism